Peptidoglycan biosynthesis in an organism or community that the file does not name
Subsystem of . (ModelSEED/MicrobiomeNotebooks), a genome-scale metabolic model of an organism or community that the file does not name. It holds 7 reactions and 7 genes.
The model file names no subsystems; reactions are grouped by the subsystem or pathway that their identifiers have in BiGG, VMH, KEGG or MetaCyc, so a group may be only a fragment of its pathway.

1. UDP-N-acetylmuramoyl-L-alanyl-D-glutamyl-L-lysine:alanyl-D-alanine (rxn03141_c0), EC 6.3.2.10
   ATP + Ala-Ala + UDP-N-acetylmuramoyl-L-alanyl-gamma-D-glutamyl-L-lysine → ADP + Phosphate + H+ + UDPMurAc(oyl-L-Ala-D-gamma-Glu-L-Lys-D-Ala-D-Ala)  (cytosol)
   Genes: DDCNLE_10420

2. UDPMurAc(oyl-L-Ala-D-gamma-Glu-L-Lys-D-Ala-D-Ala):undecaprenyl-phosphate phospho-N-acetylmuramoyl-pentapeptide-transferase (rxn03903_c0), EC 2.7.8.13
   Undecaprenylphosphate + UDPMurAc(oyl-L-Ala-D-gamma-Glu-L-Lys-D-Ala-D-Ala) ⇌ UMP + MurAc(oyl-L-Ala-D-gamma-Glu-L-Lys-D-Ala-D-Ala)-diphospho- undecaprenol  (cytosol)
   Genes: DDCNLE_10415

3. UDP-N-acetylmuramoyl-L-alanyl-gamma-D-glutamyl-meso-2,6-diaminopimeloyl-D-alanyl-D-alanine:undecaprenyl-phosphate phospho-N-acetylmuramoyl-pentapeptide-transferase (rxn03904_c0), EC 2.7.8.13
   Undecaprenylphosphate + UDP-N-acetylmuramoyl-L-alanyl-D-glutamyl-6-carboxy-L-lysyl-D-alanyl- D-alanine ⇌ UMP + Undecaprenyl-diphospho-N-acetylmuramoyl-L-alanyl-D-glutamyl-meso-2-6-diaminopimeloyl-D-alanyl-D-alanine  (cytosol)
   Genes: DDCNLE_10415

4. UDP-N-acetyl-D-glucosamine:undecaprenyl-diphospho-N-acetylmuramoyl-L-alanyl-gamma-D-glutamyl-meso-2,6-diaminopimeloyl-D-alanyl-D-alanine 4-beta-N-acetylglucosaminlytransferase (rxn03408_c0), EC 2.4.1.227
   UDP-N-acetylglucosamine + Undecaprenyl-diphospho-N-acetylmuramoyl-L-alanyl-D-glutamyl-meso-2-6-diaminopimeloyl-D-alanyl-D-alanine ⇌ UDP + Undecaprenyl-diphospho-N-acetylmuramoyl--N-acetylglucosamine-L-ala-D-glu-meso-2-6-diaminopimeloyl-D-ala-D-ala  (cytosol)
   Genes: DDCNLE_02360

5. UDP-N-acetyl-D-glucosamine:N-acetyl-alpha-D-muramyl(oyl-L-Ala-gamma-D-Glu-L-Lys-D-Ala-D-Ala)-diphosphoundecaprenol 4-beta-N-acetylglucosaminlytransferase (rxn03933_c0), EC 2.4.1.227
   UDP-N-acetylglucosamine + MurAc(oyl-L-Ala-D-gamma-Glu-L-Lys-D-Ala-D-Ala)-diphospho- undecaprenol ⇌ UDP + Undecaprenyl-diphospho-N-acetylmuramoyl-(N-acetylglucosamine)-L-alanyl-gamma-D-glutamyl-L-lysyl-D-alanyl-D-alanine  (cytosol)
   Genes: DDCNLE_02360

6. Undecaprenyl-diphospho-N-acetylmuramoyl-(N-acetylglucosamine)-L-alanyl-gamma-D-glutamyl-L-lysyl-D-alanyl-D-alanine:ammonia ligase (ADP-forming) (rxn03407_c0), EC 6.3.5.-
   ATP + NH3 + Undecaprenyl-diphospho-N-acetylmuramoyl-(N-acetylglucosamine)-L-alanyl-gamma-D-glutamyl-L-lysyl-D-alanyl-D-alanine → ADP + Phosphate + H+ + Undecaprenyl-diphospho-N-acetylmuramoyl-(N-acetylglucosamine)-L-alanyl-D-isoglutaminyl-L-lysyl-D-alanyl-D-alanine  (cytosol)
   Genes: DDCNLE_02045

7. Undecaprenyl-diphosphate phosphohydrolase (rxn03901_c0), EC 3.6.1.27
   H2O + Bactoprenyl diphosphate → Phosphate + 2 H+ + Undecaprenylphosphate  (cytosol)
   Genes: DDCNLE_05760 or DDCNLE_09780 or DDCNLE_12115